Cardiolipin Biosynthesis CL(a-13:0/i-16:0/i-22:0/i-18:0)[rac] (PW601425)

Organism: Bos taurus
Category: Metabolic
Propagated by homology from PW456142

Description
Cardiolipin (CL) is an important component of the inner mitochondrial membrane where it constitutes about 20% of the total lipid composition. It is essential for the optimal function of numerous enzymes that are involved in mitochondrial energy metabolism (Wikipedia). Cardiolipin biosynthesis occurs mainly in the mitochondria, but there also exists an alternative synthesis route for CDP-diacylglycerol that takes place in the endoplasmic reticulum. This second route may supplement this pathway. All membrane-localized enzymes are coloured dark green in the image. First, dihydroxyacetone phosphate (or glycerone phosphate) from glycolysis is used by the cytosolic enzyme glycerol-3-phosphate dehydrogenase [NAD(+)] to synthesize sn-glycerol 3-phosphate. Second, the mitochondrial outer membrane enzyme glycerol-3-phosphate acyltransferase esterifies an acyl-group to the sn-1 position of sn-glycerol 3-phosphate to form 1-acyl-sn-glycerol 3-phosphate (lysophosphatidic acid or LPA). Third, the enzyme 1-acyl-sn-glycerol-3-phosphate acyltransferase converts LPA into phosphatidic acid (PA or 1,2-diacyl-sn-glycerol 3-phosphate) by esterifying an acyl-group to the sn-2 position of the glycerol backbone. PA is then transferred to the inner mitochondrial membrane to continue cardiolipin synthesis. Fourth, magnesium-dependent phosphatidate cytidylyltransferase catalyzes the conversion of PA into CDP-diacylglycerol. Fifth, CDP-diacylglycerol--glycerol-3-phosphate 3-phosphatidyltransferase synthesizes phosphatidylglycerophosphate (PGP). Sixth, phosphatidylglycerophosphatase and protein-tyrosine phosphatase dephosphorylates PGP to form phosphatidylglycerol (PG). Last, cardiolipin synthase catalyzes the synthesis of cardiolipin by transferring a phosphatidyl group from a second CDP-diacylglycerol to PG. It requires a divalent metal cation cofactor.

Reactions among these elements
1. Dihydroxyacetone phosphate + NADH => Glycerol 3-phosphate + NAD; catalyst: Glycerol-3-phosphate dehydrogenase [NAD(+)], cytoplasmic (GPD1)
2. Anteisotridecanoyl-CoA + Glycerol 3-phosphate => Coenzyme A + LysoPA(a-13:0/0:0); catalyst: Glycerol-3-phosphate acyltransferase
3. LysoPA(a-13:0/0:0) + Isohexadecanoyl-CoA => PA(a-13:0/i-16:0) + Coenzyme A; catalyst: 1-Acyl-sn-glycerol-3-phosphate acyltransferase epsilon
4. Cytidine triphosphate + PA(a-13:0/i-16:0) => Pyrophosphate + CDP-DG(a-13:0/i-16:0); catalyst: Phosphatidate cytidylyltransferase 2
5. CDP-DG(a-13:0/i-16:0) + Glycerol 3-phosphate => PGP(a-13:0/i-16:0) + Cytidine monophosphate; catalyst: CDP-diacylglycerol--glycerol-3-phosphate 3-phosphatidyltransferase, mitochondrial

Proteins
Glycerol-3-phosphate dehydrogenase [NAD(+)], cytoplasmic (GPD1, Q5EA88); Glycerol-3-phosphate dehydrogenase [NAD(+)], cytoplasmic (GPD1, Q2HJE6); Phosphatidate cytidylyltransferase 2 (CDS2, A0JNC1); CDP-diacylglycerol--glycerol-3-phosphate 3-phosphatidyltransferase, mitochondrial (PGS1, Q2KJ28); Glycerol-3-phosphate acyltransferase; 1-Acyl-sn-glycerol-3-phosphate acyltransferase epsilon; Phosphatidylglycerophosphatase and protein-tyrosine phosphatase 1; Cardiolipin synthase

Genes in the diagram
GPAM, AGPAT4, PTPMT1, CRLS1

Metabolites
Anteisotridecanoyl-CoA; CDP-DG(a-13:0/i-16:0); CDP-DG(i-22:0/i-18:0); Coenzyme A; Cytidine monophosphate; Cytidine triphosphate; Dihydroxyacetone phosphate; Glycerol 3-phosphate; Hydrogen Ion; Isohexadecanoyl-CoA; LysoPA(a-13:0/0:0); NAD; NADH; PA(a-13:0/i-16:0); PG(16:0/16:0); PGP(a-13:0/i-16:0); Phosphate; Pyrophosphate; Water